Organism: Rattus norvegicus
Category: Metabolic
Propagated by homology from PW026064

## Summary
A triglyceride (TG, triacylglycerol, TAG, or triacylglyceride) is an ester derived from glycerol and three fatty acids. Triglycerides are the main constituents of body fat in humans and other animals, as well as vegetable fat. They are also present in the blood to enable the bidirectional transference of adipose fat and blood glucose from the liver, and are a major component of human skin oils. (Wikipedia) De novo biosynthesis of triglycerides is also known as the phosphatidic acid pathway, and it is mainly associated with the liver and adipose tissue. All membrane-localized enzymes are coloured dark green in the image. First, dihydroxyacetone phosphate (or glycerone phosphate) from glycolysis is used by the cytosolic enzyme glycerol-3-phosphate dehydrogenase [NAD(+)] to synthesize sn-glycerol 3-phosphate. Second, the mitochondrial outer membrane enzyme glycerol-3-phosphate acyltransferase esterifies an acyl-group to the sn-1 position of sn-glycerol 3-phosphate to form 1-acyl-sn-glycerol 3-phosphate (lysophosphatidic acid or LPA). The next three steps are localized to the endoplasmic reticulum membrane. The enzyme 1-acyl-sn-glycerol-3-phosphate acyltransferase converts LPA into phosphatidic acid (1,2-diacyl-sn-glycerol 3-phosphate) by esterifying an acyl-group to the sn-2 position of the glycerol backbone. Next, magnesium-dependent phosphatidate phosphatase catalyzes the conversion of phosphatidic acid into diacylglycerol. Last, the enzyme diacylglycerol O-acyltransferase synthesizes triacylglycerol from diacylglycerol and a fatty acyl-CoA.

## Proteins
Glycerol-3-phosphate dehydrogenase [NAD(+)], cytoplasmic (Gpd1, Q5I0F4)

## Metabolites
Coenzyme A; DG(22:2(13Z,16Z)/20:4(8Z,11Z,14Z,17Z)/0:0); Dihydroxyacetone phosphate; Docosadienoyl-CoA; Eicosapentaenoyl-CoA; Eicosatetraenoyl-CoA; Glycerol 3-phosphate; Hydrogen Ion; LysoPA(22:2(13Z,16Z)/0:0); NAD; NADH; PA(22:2(13Z,16Z)/20:4(8Z,11Z,14Z,17Z)); Phosphate; TG(22:2(13Z,16Z)/20:4(8Z,11Z,14Z,17Z)/20:5(5Z,8Z,11Z,14Z,17Z)); Water

## Reactions among these elements
1. Dihydroxyacetone phosphate + NADH => Glycerol 3-phosphate + NAD; catalyst: Glycerol-3-phosphate dehydrogenase [NAD(+)], cytoplasmic
2. Docosadienoyl-CoA + Glycerol 3-phosphate => Coenzyme A + LysoPA(22:2(13Z,16Z)/0:0); catalyst: Glycerol-3-phosphate acyltransferase (Gpat2)
3. LysoPA(22:2(13Z,16Z)/0:0) + Eicosatetraenoyl-CoA => Coenzyme A + PA(22:2(13Z,16Z)/20:4(8Z,11Z,14Z,17Z)); catalyst: 1-Acyl-sn-glycerol-3-phosphate acyltransferase
4. PA(22:2(13Z,16Z)/20:4(8Z,11Z,14Z,17Z)) + Water => DG(22:2(13Z,16Z)/20:4(8Z,11Z,14Z,17Z)/0:0) + Phosphate; catalyst: Phosphatidate phosphatase
5. DG(22:2(13Z,16Z)/20:4(8Z,11Z,14Z,17Z)/0:0) + Eicosapentaenoyl-CoA => TG(22:2(13Z,16Z)/20:4(8Z,11Z,14Z,17Z)/20:5(5Z,8Z,11Z,14Z,17Z)) + Coenzyme A; catalyst: Diacylglycerol O-acyltransferase

Pathway: De Novo Triacylglycerol Biosynthesis TG(22:2(13Z,16Z)/20:4(8Z,11Z,14Z,17Z)/20:5(5Z,8Z,11Z,14Z,17Z)) (PW175393)